preQ0 biosynthesis in an organism or community that the file does not name
Subsystem of bin_026 (David-Lee86/min-com-choc), a genome-scale metabolic model of an organism or community that the file does not name. It holds 4 reactions and 4 genes.

1. GTP 7,8-8,9-dihydrolase (GTP-CYCLOHYDRO-I-RXN)
   GTP + H2O => H+ + formate + 7,8-dihydroneopterin 3'-triphosphate  (cytosol)
   Genes: (bin_026_contig256_21_185_-) or (bin_026_contig10_725_1246_+)

2. 6-carboxytetrahydropterin synthase (RXN0-5507)
   7,8-dihydroneopterin 3'-triphosphate + H2O => 6-carboxy-5,6,7,8-tetrahydropterin + acetaldehyde + triphosphate + 2 H+  (cytosol)

3. 7-carboxy-7-deazaguanine synthase (RXN0-6575)
   H+ + 6-carboxy-5,6,7,8-tetrahydropterin => 7-carboxy-7-deazaguanine + ammonium  (cytosol)
   Genes: bin_026_contig422_8896_9069_+

4. 7-carboxy-7-carbaguanine:ammonia ligase (ADP-forming) (RXN-12093)
   7-carboxy-7-deazaguanine + ammonium + ATP => H+ + preQ0 + ADP + phosphate + H2O  (cytosol)
   Genes: bin_026_contig321_5173_5868_-

Genes: bin_026_contig321_5173_5868_-, bin_026_contig256_21_185_-, bin_026_contig10_725_1246_+, bin_026_contig422_8896_9069_+